D-Glutamine and D-glutamate metabolism in Gracilinema caldarium DSM 7334
Subsystem of KBase model GCF_000219725.1, a genome-scale metabolic model of Gracilinema caldarium DSM 7334. It holds 3 reactions and 3 genes.
The model file names no subsystems; reactions are grouped by the subsystem or pathway that their identifiers have in BiGG, VMH, KEGG or MetaCyc, so a group may be only a fragment of its pathway.

1. UDP-N-acetylmuramate:L-alanine ligase (ADP-forming) (rxn02286_c0), EC 6.3.2.8
   ATP + L-Alanine + UDP-MurNAc -> ADP + Phosphate + H+ + UDP-N-acetylmuramoyl-L-alanine  (cytosol)
   Genes: SPICA_RS08030
   KEGG R03193

2. UDP-N-acetylmuramoyl-L-alanine:D-glutamate ligase(ADP-forming) (rxn02008_c0), EC 6.3.2.9
   ATP + D-Glutamate + UDP-N-acetylmuramoyl-L-alanine -> ADP + Phosphate + H+ + UDP-N-acetylmuramoyl-L-alanyl-D-glutamate  (cytosol)
   Genes: SPICA_RS04960
   KEGG R02783

3. glutamate racemase (rxn00193_c0), EC 5.1.1.3
   L-Glutamate <-> D-Glutamate  (cytosol)
   Genes: SPICA_RS05930
   KEGG R00260